Cornified envelope formation - Mesorhizobium sp. AR10
KEGG pathway mesu04382
Organism: Mesorhizobium sp. AR10 (Prokaryotes > Bacteria > Alphaproteobacteria > Mesorhizobium)
Projected from a reference pathway through KEGG orthologs, so not all of it need apply to this organism.
Only part of this genome's gene assignments is listed here.
Class: Organismal Systems > Development and regeneration

[Genes]
- LHFGNBLO_000216: ceramide glucosyltransferase [K00720; EC 2.4.1.80]
- hutH (LHFGNBLO_004508): histidine ammonia-lyase [K01745; EC 4.3.1.3]
